Phenylalanine metabolism in Serratia liquefaciens
Subsystem of Serratia_liquefaciens_S45_bc45_testmultiplegenomes (TheMEMOLab/SalmonMicrobialGenomeAtlas_SMGA), a genome-scale metabolic model of Serratia liquefaciens. It holds 13 reactions and 39 genes.
The model file names no subsystems; reactions are grouped by the subsystem or pathway that their identifiers have in BiGG, VMH, KEGG or MetaCyc, so a group may be only a fragment of its pathway.

1. acetaldehyde NAD plus oxidoreductase CoA acetylating, EC 1.2.1.10
   NAD+ + CoA + Acetaldehyde <-> H+ + NADH + Acetyl-CoA  (cytosol)
   Genes: (Serratia_liquefaciens_S45_bc45__testmultiplegenomes.RAST.CDS.4312 or Serratia_liquefaciens_S45_bc45__testmultiplegenomes.RAST.CDS.3157 or Serratia_liquefaciens_S45_bc45__testmultiplegenomes.RAST.CDS.1322 or Serratia_liquefaciens_S45_bc45__testmultiplegenomes.RAST.CDS.2699 or Serratia_liquefaciens_S45_bc45__testmultiplegenomes.RAST.CDS.4668 or Serratia_liquefaciens_S45_bc45__testmultiplegenomes.RAST.CDS.2416) or Serratia_liquefaciens_S45_bc45__testmultiplegenomes.RAST.CDS.4312

2. Succinyl CoA acetyl CoA C acyltransferase, EC 2.3.1.-, 2.3.1.16, 2.3.1.174
   5 H+ + Acetyl-CoA + Succinyl-CoA -> CoA + 3-Oxoadipyl-CoA  (cytosol)
   Genes: Serratia_liquefaciens_S45_bc45__testmultiplegenomes.RAST.CDS.5356 or Serratia_liquefaciens_S45_bc45__testmultiplegenomes.RAST.CDS.3929

3. S 3 hydroxyacyl CoA NAD plus oxidoreductase, EC 1.1.1.157, 1.1.1.35
   4 H+ + NAD+ + (3S)-3-Hydroxyadipyl-CoA <-> NADH + 3-Oxoadipyl-CoA  (cytosol)
   Genes: Serratia_liquefaciens_S45_bc45__testmultiplegenomes.RAST.CDS.5355 or Serratia_liquefaciens_S45_bc45__testmultiplegenomes.RAST.CDS.28 or Serratia_liquefaciens_S45_bc45__testmultiplegenomes.RAST.CDS.1647 or Serratia_liquefaciens_S45_bc45__testmultiplegenomes.RAST.CDS.3483

4. R09839, EC 2.3.1.16
   CoA + (5Z)-7-carboxy-3-oxohept-5-enoyl-CoA <-> Acetyl-CoA + 5-Carboxy-2-pentenoyl-CoA  (cytosol)
   Genes: Serratia_liquefaciens_S45_bc45__testmultiplegenomes.RAST.CDS.3929 or Serratia_liquefaciens_S45_bc45__testmultiplegenomes.RAST.CDS.3932

5. 3S 3 hydroxyacyl CoA hydro lyase, EC 4.2.1.17
   H2O + 5-Carboxy-2-pentenoyl-CoA <-> H+ + (3S)-3-Hydroxyadipyl-CoA  (cytosol)
   Genes: Serratia_liquefaciens_S45_bc45__testmultiplegenomes.RAST.CDS.3933

6. L Phenylalanine 2 oxoglutarate aminotransferase, EC 2.6.1.1, 2.6.1.5, 2.6.1.57
   2-Oxoglutarate + L-Phenylalanine <-> L-Glutamate + Phenylpyruvate  (cytosol)
   Genes: Serratia_liquefaciens_S45_bc45__testmultiplegenomes.RAST.CDS.2412 or (Serratia_liquefaciens_S45_bc45__testmultiplegenomes.RAST.CDS.3920 or Serratia_liquefaciens_S45_bc45__testmultiplegenomes.RAST.CDS.3919) or Serratia_liquefaciens_S45_bc45__testmultiplegenomes.RAST.CDS.164 or (Serratia_liquefaciens_S45_bc45__testmultiplegenomes.RAST.CDS.5085 or Serratia_liquefaciens_S45_bc45__testmultiplegenomes.RAST.CDS.3925 or Serratia_liquefaciens_S45_bc45__testmultiplegenomes.RAST.CDS.3504 or Serratia_liquefaciens_S45_bc45__testmultiplegenomes.RAST.CDS.453 or Serratia_liquefaciens_S45_bc45__testmultiplegenomes.RAST.CDS.3098 or Serratia_liquefaciens_S45_bc45__testmultiplegenomes.RAST.CDS.5496 or Serratia_liquefaciens_S45_bc45__testmultiplegenomes.RAST.CDS.3512)

7. L phenylalanine carboxy lyase phenylethylamine forming, EC 4.1.1.28, 4.1.1.53
   H+ + L-Phenylalanine -> CO2 + Phenethylamine  (cytosol)
   Genes: Serratia_liquefaciens_S45_bc45__testmultiplegenomes.RAST.CDS.3963

8. 4 hydroxy 2 oxopentanoate pyruvate lyase acetaldehyde forming, EC 4.1.3.39
   Pyruvate + Acetaldehyde <-> 4-Hydroxy-2-oxopentanoate  (cytosol)
   Genes: Serratia_liquefaciens_S45_bc45__testmultiplegenomes.RAST.CDS.682 or Serratia_liquefaciens_S45_bc45__testmultiplegenomes.RAST.CDS.3992

9. Phenylacetaldehyde NAD plus oxidoreductase, EC 1.2.1.39, 1.2.1.5
   H2O + NAD+ + Phenylacetaldehyde <-> H+ + NADH + Phenylacetic acid  (cytosol)
   Genes: Serratia_liquefaciens_S45_bc45__testmultiplegenomes.RAST.CDS.930

10. Phenylacetate CoA ligase, EC 6.2.1.30
   ATP + CoA + Phenylacetic acid -> 2 H+ + Diphosphate + AMP + Phenylacetyl-CoA  (cytosol)
   Genes: Serratia_liquefaciens_S45_bc45__testmultiplegenomes.RAST.CDS.3928

11. phenylacetyl CoA oxygen oxidoreductase 1 2 epoxidizing, EC 1.14.13.149
   H+ + O2 + NADPH + Phenylacetyl-CoA -> H2O + NADP+ + 2-(1,2-Epoxy-1,2-dihydrophenyl)acetyl-CoA  (cytosol)
   Genes: Serratia_liquefaciens_S45_bc45__testmultiplegenomes.RAST.CDS.3934 or Serratia_liquefaciens_S45_bc45__testmultiplegenomes.RAST.CDS.3939 or (Serratia_liquefaciens_S45_bc45__testmultiplegenomes.RAST.CDS.3937 or Serratia_liquefaciens_S45_bc45__testmultiplegenomes.RAST.CDS.3936) or Serratia_liquefaciens_S45_bc45__testmultiplegenomes.RAST.CDS.3938 or Serratia_liquefaciens_S45_bc45__testmultiplegenomes.RAST.CDS.3935

12. 2 phenylacetamide amidohydrolase, EC 3.5.1.4
   H2O + H+ + 2 Phenylacetamide <-> Ammonium + Phenylacetic acid  (cytosol)
   Genes: Serratia_liquefaciens_S45_bc45__testmultiplegenomes.RAST.CDS.5141 or Serratia_liquefaciens_S45_bc45__testmultiplegenomes.RAST.CDS.975

13. R02601, EC 4.2.1.80
   H2O + 2-Oxopent-4-enoate -> 4-Hydroxy-2-oxopentanoate  (cytosol)
   Genes: Serratia_liquefaciens_S45_bc45__testmultiplegenomes.RAST.CDS.680